Phenylpropanoid biosynthesis in Helicobacter pylori GAM244Ai
Subsystem of AGORA2 Helicobacter pylori GAM244Ai, a genome-scale metabolic model of Helicobacter pylori GAM244Ai, version 2.01. It holds 4 reactions and 2 genes.
Reactions are grouped by the subsystem they have in other AGORA2 strains.

- Coniferaldehyde + H2O + NADP+ <=> Ferulate + 2 H+ + NADPH in the cytoplasm. Coniferyl aldehyde:NADP oxidoreductase, encoded by HMPREF1407_RS05420 or WP_001944955.1.
- Coniferaldehyde + H2O + NAD+ <=> Ferulate + 2 H+ + NADH in the cytoplasm. Coniferyl aldehyde:NAD oxidoreductase, encoded by HMPREF1407_RS05420 or WP_001944955.1.
- H2O + NADP+ + Sinapaldehyde <=> 2 H+ + NADPH + Sinapate in the cytoplasm. sinapoyl aldehyde:NADP oxidoreductase, encoded by WP_001944955.1 or HMPREF1407_RS05420.
- H2O + NAD+ + Sinapaldehyde <=> 2 H+ + NADH + Sinapate in the cytoplasm. sinapoyl aldehyde:NAD oxidoreductase, encoded by WP_001944955.1 or HMPREF1407_RS05420.